One subsystem of L_lactis_310 (DriesClose/Validation-PaRMMoSaHN), a genome-scale metabolic model of an organism or community that the file does not name: 4 reactions and 5 genes.

reaction | equation | compartment | EC | gene rule | PMID
D-erythrose 4-phosphate:NAD+ oxidoreductase | H2O + NAD + D-Erythrose4-phosphate <-> 2 H+ + NADH + 4-Phosphoerythronate | cytosol | 1.2.1.72 | MAHDIM_03160 or MAHDIM_12715 | -
3-Phosphoserine:2-oxoglutarate aminotransferase | 2-Oxoglutarate + phosphoserine <-> L-Glutamate + 3-Phosphonooxypyruvate | cytosol | 2.6.1.52 | MAHDIM_03515 | -
O-Phospho-4-hydroxy-L-threonine:2-oxoglutarate aminotransferase | 2-Oxoglutarate + 4-(Phosphonooxy)-threonine <-> L-Glutamate + 2-Oxo-3-hydroxy-4-phosphobutanoate | cytosol | 2.6.1.52 | MAHDIM_03515 | -
1-Deoxy-D-xylulose-5-phosphate pyruvate-lyase (carboxylating) | H+ + Pyruvate + Glyceraldehyde3-phosphate -> CO2 + 1-deoxy-D-xylulose5-phosphate | cytosol | 2.2.1.7, 4.1.3.37 | MAHDIM_08040 or MAHDIM_09425 | -

Subsystem: pyridoxal 5'-phosphate biosynthesis I